One subsystem of Pseudomonas_mandelii (AuReMe/HoloInteract), a genome-scale metabolic model of Pseudomonas mandelii: 3 reactions and 5 genes.

- ATP + UMP → ADP + UDP in the cytosol. cytidylate kinase, encoded by (K3369_RS06855) or (K3369_RS09365).
- ATP + UDP → ADP + UTP in the cytosol. nucleoside-diphosphate kinase, encoded by K3369_RS25685.
- ATP + UTP + L-glutamine + H2O → 2 H+ + ADP + phosphate + CTP + L-glutamate in the cytosol. CTP synthase, encoded by (K3369_RS06935) or (K3369_RS24070).

Genes: K3369_RS06935, K3369_RS24070, K3369_RS06855, K3369_RS09365, K3369_RS25685

Subsystem: UTP and CTP de novo biosynthesis